lane122s000602_bin.1.o (franciscozorrilla/soil_auxo), a genome-scale metabolic model of an organism or community that the file does not name: subsystems with one or two reactions
The model file names no subsystems; reactions are grouped by the subsystem or pathway that their identifiers have in BiGG, VMH, KEGG or MetaCyc, so a group may be only a fragment of its pathway.

Alternate Carbon
1. 1,3-propanediol dehydrogenase (13PPDH2_1)
   H+ + L-Lactaldehyde + NADPH ⇌ 1,3-Propanediol + NADP+  (cytosol)

Pantothenate and CoA biosynthesis
1. 2-dehydropantoate formaldehyde-lyase (3-methyl-2-oxobutanoate-forming) (2DHPFALDL), EC 2.1.2.11, 4.1.2.12
   2-Dehydropantoate ⇌ 3-Methyl-2-oxobutanoate + Formaldehyde  (cytosol)

Ubiquinone and other terpenoid-quinone biosynthesis
1. 2 succinyl 6 hydroxy 2 4 cyclohexadiene 1 carboxylate synthase (2S6HCCi), EC 2.2.1.9, 2.5.1.64, 4.1.1.71, 4.1.3.-, 4.2.99.20
   2-Oxoglutarate + H+ + Isochorismate ⇌ 2-Succinyl-6-hydroxy-2,4-cyclohexadiene-1-carboxylate + CO2 + Pyruvate  (cytosol)
   Genes: k141_615437_flag_1_multi_10_0000_len_2987_1

Benzoate degradation
1. 3-oxoadipyl-CoA thiolase (3OXCOAT), EC 2.3.1.16, 2.3.1.174
   CoA + 3-Oxoadipyl-CoA → Acetyl-CoA + Succinyl-CoA  (cytosol)
   Genes: k141_559081_flag_0_multi_7_5753_len_21526_1

Transport of unknown mechanism
1. 4 Aminobenzoate mitochondrial transport via diffusion (4ABZt)
   4-Aminobenzoate [cytosol] ⇌ 4-Aminobenzoate [extracellular space]
2. Thiamine transprot (passive - red blood cell) (THMtrbc)
   Thiamin [extracellular space] ⇌ Thiamin [cytosol]

Cofactor and Prosthetic Group Biosynthesis, Thiamine Metabolism
1. 4 hydroxy benzyl alcohol dehydrogenase (4HBADH)
   4-Hydroxy-benzyl alcohol + NAD+ ⇌ 4-Hydroxybenzaldehyde + H+ + NADH  (cytosol)

Transport, ABC system
1. L oxoproline transport via ABC system (5OXPROabcpp)
   5-Oxoproline [periplasm] + ATP [cytosol] + H2O [cytosol] → 5-Oxoproline [cytosol] + ADP [cytosol] + H+ [cytosol] + Phosphate [cytosol]
2. Pentanesulfonate transport via ABC system  periplasm (pentso3abcpp)
   ATP [cytosol] + H2O [cytosol] + Pentanesulfonate [periplasm] → ADP [cytosol] + H+ [cytosol] + Pentanesulfonate [cytosol] + Phosphate [cytosol]

Lysine biosynthesis
1. AACT
   Acetyl-CoA + 2-Oxoglutarate + H2O + 2 H+ ⇌ CoA + 2 Hydroxybutane 1 2 4 tricarboxylate C7H7O7  (cytosol)

Alternate Carbon, Butanediol Metabolism
1. Acetoin dehydrogenase (ACTD2)
   R Acetoin + CoA + NAD+ → Acetaldehyde + Acetyl-CoA + H+ + NADH  (cytosol)
   Genes: k141_391733_flag_1_multi_7_0210_len_22694_16 or (k141_197712_flag_0_multi_7_9867_len_6461_5 and k141_729729_flag_1_multi_8_6964_len_15197_5)

Redox Metabolism
1. Aldehyde dehydrogenase  formaldehyde  NAD (ALDD1), EC 1.2.1.46
   Formaldehyde + H2O + NAD+ → Formate + 2 H+ + NADH  (cytosol)
   Genes: k141_428228_flag_0_multi_7_9538_len_4684_5 or k141_744770_flag_0_multi_7_0194_len_17948_5

Lysine degradation
1. ALDH_1
   H2O + (S)-Methylmalonate semialdehyde + NAD+ ⇌ 2 H+ + Methylmalonate + NADH  (cytosol)

beta-Alanine metabolism
1. B alanine pyruvate aminotransferase (APATr), EC 2.6.1.18
   Beta-Alanine + Pyruvate ⇌ L-Alanine + Malonate semialdehyde  (cytosol)

Alternate Carbon and Nitrogen source, Nucleotide Metabolism
1. Beta ureidopropionase (BUP)
   3-Ureidoisobutyrate + H2O + 2 H+ → L-3-Amino-isobutanoate + CO2 + Ammonium  (cytosol)

ROS Detoxification
1. Catalase (CAT), EC 1.11.1.21, 1.11.1.6
   2 Hydrogen peroxide → 2 H2O + O2  (cytosol)
   Genes: k141_769467_flag_0_multi_7_9741_len_14971_11

Other Amino Acid Metabolism
1. Choline dehydrogenase (CHOLD), EC 1.1.1.1
   Choline + NAD+ → Betaine aldehyde + H+ + NADH  (cytosol)
   Genes: k141_18971_flag_1_multi_6_0000_len_5766_2 or k141_570057_flag_1_multi_6_8086_len_21795_5

Phenylacetyl-CoA pathway
1. 1,2-Dihydroxy-1,2-dihydrophenylacetyl-CoA Hydratase/Isomerase/Ketothiolase complex (DHPACCOAHIT)
   1,2-Dihydroxy-1,2-dihydrophenylacetyl-CoA + CoA + 2 H2O → (3S)-3-Hydroxyadipyl-CoA + Acetyl-CoA + Hydrogen + H+  (cytosol)
   Genes: k141_360893_flag_0_multi_7_6782_len_18557_14 and k141_559081_flag_0_multi_7_5753_len_21526_1 and k141_782359_flag_0_multi_7_9875_len_14692_6
2. 3-hydroxyadipyl-CoA dehydrogenase (HADPCOADH)
   (3S)-3-Hydroxyadipyl-CoA → Hydrogen + 3-Oxoadipyl-CoA  (cytosol)
   Genes: k141_640108_flag_0_multi_9_2541_len_31384_6

Riboflavin metabolism
1. GTP cyclohydrolase II (GTPCII)
   GTP + 3 H2O → 2 5 Diamino 6 hydroxy 4 5 phosphoribosylamino pyrimidine + Formate + 2 H+ + Diphosphate  (cytosol)
   Genes: k141_256758_flag_1_multi_7_6302_len_17254_15
2. Diaminohydroxyphosphoribosylaminopyrimidine deaminase (DHPPDA)
   2 5 Diamino 6 hydroxy 4 5 phosphoribosylamino pyrimidine + H2O + H+ → 5-Amino-6-(5'-phosphoribosylamino)uracil + Ammonium  (cytosol)

Inositol Metabolism
1. D-2,3-Diketo 4-deoxy-epi-inositol dehydratase (DKDID), EC 3.7.1
   D-2,3-Diketo 4-deoxy-epi-inositol + H2O → 2-Deoxy-5-keto-D-gluconic acid + H+  (cytosol)
   Genes: k141_144783_flag_1_multi_6_0214_len_39839_15 and k141_144783_flag_1_multi_6_0214_len_39839_16
2. Methylmalonate-semialdehyde dehydrogenase (malonic semialdehyde) (MMSAD3), EC 1.2.1.18, 1.2.1.27
   CoA + Malonate semialdehyde + NAD+ → Acetyl-CoA + CO2 + NADH  (cytosol)
   Genes: k141_144783_flag_1_multi_6_0214_len_39839_17

Alternate Carbon and Nitrogen source, D Amino acids Metabolism
1. Cysteine racemase (DLCYSR)
   L-Cysteine ⇌ D-Cysteine  (cytosol)
2. Methionine racemase (DLMETR)
   L-Methionine ⇌ D-Methionine  (cytosol)

Iron uptake and metabolism
1. Ferric dicitrate chelation (FE3DCITCH)
   2 Citrate + Iron (Fe3+) ⇌ Fe(III)dicitrate  (cytosol)
   Genes: none (spontaneous)
2. Ferripyoverdine complex formation  P putida KT2440 specific (FE3PYOVDL2)
   Iron (Fe3+) + Pyoverdine P putida specific ⇌ Ferrypyoverdine P putida KT2440 specific  (extracellular space)
   Genes: none (spontaneous)

One carbon pool by folate
1. Glycine cleavage complex (GCCb), EC 2.1.2.10
   S Aminomethyldihydrolipoylprotein CH6NS2X + 5,6,7,8-Tetrahydrofolate → Dihydrolipolprotein H2S2X + 5,10-Methylenetetrahydrofolate + Ammonium  (cytosol)
   Genes: k141_247499_flag_0_multi_8_0000_len_7045_1 or k141_787558_flag_0_multi_7_0580_len_15978_6

Glucan Metabolism
1. Glucan hydrolysis by beta-1,4- and beta-1,3 glucosidase (GLS)
   Beta-1,3/1,4-glucan (Barley, n=4, Glc beta1->3,4 Glc) + 3 H2O → 4 D-Glucose  (cytosol)
   Genes: k141_486391_flag_0_multi_7_5704_len_12440_13 or k141_558751_flag_0_multi_7_5180_len_24080_9 or k141_667647_flag_1_multi_6_7996_len_10344_10
2. Glucan hydrolysis by beta-1,4- and beta-1,3 glucosidase (GLS2)
   Beta-1,3/1,4-glucan (Barley, n=6, Glc beta1->3,4 Glc) + 5 H2O → 6 D-Glucose  (cytosol)
   Genes: k141_486391_flag_0_multi_7_5704_len_12440_13 or k141_558751_flag_0_multi_7_5180_len_24080_9 or k141_667647_flag_1_multi_6_7996_len_10344_10

Putative Transporters
1. 4-aminobutyrate/glutamate antiport (GLUABUTt7)
   4-Aminobutanoate [cytosol] + L-Glutamate [extracellular space] ⇌ 4-Aminobutanoate [extracellular space] + L-Glutamate [cytosol]

Glyoxylate and dicarboxylate metabolism
1. Glycine oxidase (GLYO1), EC 1.4.3.19, 1.4.3.3
   Glycine + H2O + O2 → Glyoxylate + Hydrogen peroxide + Ammonium  (cytosol)
   Genes: k141_348192_flag_1_multi_6_4796_len_16144_4
2. Glyoxylate oxidase (GLXO1)
   Glyoxylate + H2O + NAD+ → 2 H+ + NADH + Oxalate  (cytosol)
   Genes: k141_744770_flag_0_multi_7_0194_len_17948_5

Glyoxylate Metabolism
1. Glycerate kinase (GLYCK), EC 2.7.1.31
   ATP + (R)-Glycerate → 3-Phospho-D-glycerate + ADP + H+  (cytosol)
   Genes: k141_626389_flag_1_multi_7_0000_len_6233_12
2. Glycolate dehydrogenase (NAD) (GLYCLTDx), EC 1.1.1.26, 1.1.1.29, 1.1.1.79
   Glyoxylate + H+ + NADH → Glycolate + NAD+  (cytosol)
   Genes: k141_729353_flag_1_multi_10_0000_len_9380_2

Calvin cycle/Pentose phosphate pathway
1. Glyoxalase I; Ni-dependent (GLYOX_1), EC 4.4.1.5
   (R)-S-Lactoylglutathione ⇌ Reduced glutathione + Methylglyoxal  (cytosol)
   Genes: k141_361822_flag_0_multi_6_9567_len_6605_3

Carbohydrate Metabolism
1. Aldose 1-epimerase (GalMr), EC 5.1.3.3
   Alpha D-glucose ⇌ D-Glucose  (cytosol)
   Genes: k141_348447_flag_1_multi_7_9046_len_28836_25

Hydrogen production
1. Bidirectional [NiFe] Hydrogenase (H2ASE_syn), EC 1.12.1.3, 1.12.1.5
   H+ + NADPH ⇌ Hydrogen + NADP+  (cytosol)

Tyrosine metabolism
1. 2-hydroxyhepta-2,4-diene-1,7-dioate isomerase (HHDDI)
   2-Hydroxyhepta-2-4-dienedioate ⇌ 2-Oxohept-3-ene-1,7-dioate  (cytosol)
   Genes: k141_729729_flag_1_multi_8_6964_len_15197_7
2. 2-oxo-hept-3-ene-1,7-dioate hydratase (OHEDH), EC 4.2.1.-
   2-Oxohept-3-ene-1,7-dioate + H2O → 2,4-Dihydroxyhept-2-enedioate  (cytosol)
   Genes: k141_443820_flag_0_multi_7_9877_len_52995_24

Cholesterol metabolism
1. Hydroxymethylglutaryl CoA synthase (HMGCOAS), EC 2.3.3.10
   Acetoacetyl-CoA + Acetyl-CoA + H2O → CoA + H+ + Hydroxymethylglutaryl CoA  (cytosol)
   Genes: k141_388307_flag_1_multi_7_2068_len_4624_5

Terpenoid backbone biosynthesis
1. Hydroxymethylglutaryl-CoA lyase (HMGL), EC 4.1.3.4
   Hydroxymethylglutaryl CoA → Acetoacetate + Acetyl-CoA  (cytosol)
   Genes: k141_545772_flag_0_multi_5_9940_len_10193_4

Fatty acid elongation
1. B-ketoacyl synthetase (palmitate, n-C16:0) (KAS8), EC 2.3.1.41, 2.3.1.85
   Acetyl-CoA + 20 H+ + 7 Malonyl CoA + 14 NADPH → 7 CO2 + 8 CoA + 6 H2O + Hexadecanoate (n-C16:0) + 14 NADP+  (cytosol)
   Genes: k141_517398_flag_0_multi_7_3660_len_10136_9 and k141_598361_flag_0_multi_7_9828_len_9087_8

Laminarine Metabolism
1. Laminaribiase (LMN2)
   H2O + Laminaribiose → 2 D-Glucose  (cytosol)
   Genes: k141_558751_flag_0_multi_7_5180_len_24080_9 or k141_667647_flag_1_multi_6_7996_len_10344_10

PEP-dependent transporter
1. MAN6Gpts
   H2O [cytosol] + 2(alpha-D-Mannosyl-6-phosphate)-D-glycerate [extracellular space] + Phosphoenolpyruvate [cytosol] → 3 H+ [cytosol] + 2(alpha-D-Mannosyl-6-phosphate)-D-glycerate [cytosol] + Phosphate [cytosol] + Pyruvate [cytosol]

Mannan Metabolism
1. Mannase (MANA1)
   H2O + Mannobiose (beta-1,4) → 2 D-Mannose  (cytosol)

Inositol phosphate metabolism
1. Myo Inositol 1 phosphate synthase (MI1PS), EC 5.5.1.4
   D-Glucose 6-phosphate → 1D-myo-Inositol 1-phosphate  (cytosol)

Mannitol Metabolism
1. Mannitol dehydrogenase (fructose) (MNLDH2), EC 1.1.1.11, 1.1.1.67
   D-Mannitol + NAD+ → D-Fructose + H+ + NADH  (cytosol)
   Genes: k141_529912_flag_0_multi_6_9834_len_8829_4
2. Mannitol dehydrogenase (MNLDHr), EC 1.1.1.255
   D-Mannitol + NAD+ ⇌ H+ + D-Mannose + NADH  (cytosol)
   Genes: k141_529912_flag_0_multi_6_9834_len_8829_4

Lipid Metabolism
1. NAD diphosphatase, peroxisomal (NADDPp_1)
   H2O + NAD+ ⇌ AMP + NMN + 2 H+  (cytosol)

NAD Metabolism
1. Nicotinate-mononucleotide adenylyltransferase (NADS2), EC 6.3.5.1
   ATP + Deamino-NAD+ + L-Glutamine + H2O → AMP + L-Glutamate + H+ + NAD+ + Diphosphate  (cytosol)
   Genes: k141_647461_flag_0_multi_4_6967_len_5802_2

Purine metabolism
1. Nucleoside diphosphate kinase  ATPIDP (NDPK9), EC 2.7.4.6
   ATP + IDP ⇌ ADP + ITP  (cytosol)
   Genes: k141_375228_flag_0_multi_8_8715_len_8982_3

Biomass and maintenance functions
1. Nucleoside-triphosphatase (ATP) (NTP1), EC 3.6.1.15, 3.6.1.3, 3.6.1.5, 3.6.1.8, 3.6.3.1, 3.6.3.10, 3.6.3.11, 3.6.3.12, 3.6.3.14, 3.6.3.15, 3.6.3.16, 3.6.3.17, 3.6.3.18, 3.6.3.19, 3.6.3.2, 3.6.3.20, 3.6.3.21, 3.6.3.22, 3.6.3.23, 3.6.3.24, 3.6.3.25, 3.6.3.26, 3.6.3.27, 3.6.3.28, 3.6.3.29, 3.6.3.3, 3.6.3.30, 3.6.3.31, 3.6.3.32, 3.6.3.33, 3.6.3.34, 3.6.3.35, 3.6.3.36, 3.6.3.37, 3.6.3.38, 3.6.3.39, 3.6.3.4, 3.6.3.40, 3.6.3.41, 3.6.3.42, 3.6.3.43, 3.6.3.44, 3.6.3.46, 3.6.3.47, 3.6.3.48, 3.6.3.49, 3.6.3.5, 3.6.3.50, 3.6.3.51, 3.6.3.52, 3.6.3.53, 3.6.3.54, 3.6.3.6, 3.6.3.7, 3.6.3.8, 3.6.3.9, 3.6.4.1, 3.6.4.10, 3.6.4.11, 3.6.4.12, 3.6.4.13, 3.6.4.2, 3.6.4.3, 3.6.4.4, 3.6.4.5, 3.6.4.6, 3.6.4.7, 3.6.4.8, 3.6.4.9
   ATP + H2O → ADP + H+ + Phosphate  (cytosol)
   Genes: k141_266172_flag_0_multi_4_0000_len_2015_2 or k141_375228_flag_0_multi_8_8715_len_8982_4
2. ATP maintenance requirement (ATPM), EC 3.6.1.15, 3.6.1.3, 3.6.1.5
   ATP + H2O → ADP + H+ + Phosphate  (cytosol)

Glutathione metabolism
1. 5-Oxoproline amidohydrolase (ATP-hydrolysing) (ir) (OPAH), EC 3.5.2.9
   5-Oxoproline + ATP + 2 H2O → ADP + L-Glutamate + H+ + Phosphate  (cytosol)
   Genes: k141_405285_flag_0_multi_8_9911_len_10961_3

Aromatic Acid Breakdown
1. OPET decarboxylase (OPETDC)
   5-Carboxy-2-oxohept-3-enedioate + H+ → 2-Hydroxyhepta-2-4-dienedioate + CO2  (cytosol)
   Genes: k141_729729_flag_1_multi_8_6964_len_15197_7

TCA cycle
1. Pyruvate carboxylase (PC), EC 6.4.1.1
   ATP + Bicarbonate + Pyruvate → ADP + H+ + Oxaloacetate + Phosphate  (cytosol)
   Genes: k141_681741_flag_1_multi_7_6040_len_10970_7

Phenylalanine metabolism
1. Phenylacetyl-CoA oxygenase/reductase (PHACOAOR)
   Hydrogen + O2 + Phenylacetyl-CoA → 1,2-Dihydroxy-1,2-dihydrophenylacetyl-CoA  (cytosol)
   Genes: k141_782359_flag_0_multi_7_9875_len_14692_10 and k141_782359_flag_0_multi_7_9875_len_14692_11 and k141_782359_flag_0_multi_7_9875_len_14692_7 and k141_782359_flag_0_multi_7_9875_len_14692_8 and k141_782359_flag_0_multi_7_9875_len_14692_9

Translation
1. Pseudouridylate synthase (PSUDS)
   Alpha-D-Ribose 5-phosphate + Uracil → H2O + Pseudouridine 5 phosphate  (cytosol)
   Genes: k141_114450_flag_0_multi_7_7217_len_13609_11

Oxidoreduction of electron transfer metabolites
1. Succinyl-coA reductase (NADPH) (SSCOARy), EC 1.2.1.76
   H+ + NADPH + Succinyl-CoA ⇌ CoA + NADP+ + Succinic semialdehyde  (cytosol)
   Genes: k141_81638_flag_0_multi_8_9151_len_40077_24

Thiamine metabolism
1. Thiamin phosphatase (THMP), EC 3.1.3.2
   H2O + Thiamin monophosphate → Phosphate + Thiamin  (cytosol)
2. Thiaminase (TMN), EC 3.5.99.2
   H2O + Thiamin → 4-Amino-5-hydroxymethyl-2-methylpyrimidine + 4-Methyl-5-(2-hydroxyethyl)-thiazole + H+  (cytosol)
   Genes: k141_395507_flag_0_multi_10_0000_len_19800_8 or k141_753272_flag_0_multi_5_0000_len_2339_2

Transport, solvent extrusion
1. Toluene  transport out via proton antiport  cytosolexternal (TOLt5)
   H+ [periplasm] + Toluene [cytosol] → H+ [cytosol] + Toluene [extracellular space]

Tryptophan metabolism
1. Tryptophan transaminase (TRPTA), EC 2.6.1.27
   2-Oxoglutarate + L-Tryptophan ⇌ L-Glutamate + Indolepyruvate  (cytosol)
   Genes: k141_204519_flag_0_multi_6_9869_len_5642_7 or k141_239533_flag_0_multi_8_2184_len_6273_2 or k141_551009_flag_1_multi_6_6798_len_14855_15

Aminosugar metabolism
1. UDP-N-acetyl-D-glucosamine 2-epimerase (Hydrolysis) (UAG2EMA), EC 3.2.1.183, 5.1.3.14, 5.1.3.7
   H2O + UDP-N-acetyl-D-glucosamine ⇌ N-Acetyl-D-mannosamine + H+ + UDP  (cytosol)
2. UDP-N-acetylglucosamine 4-epimerase (UAG4Ei), EC 5.1.3.2, 5.1.3.7
   UDP-N-acetyl-D-glucosamine ⇌ UDP-N-acetyl-D-galactosamine  (cytosol)
   Genes: k141_242320_flag_0_multi_10_0000_len_1521_1

Nucleotides and nucleic acids
1. Uricase (URIC), EC 1.7.3.3
   2 H2O + O2 + Urate → Allantoin + CO2 + Hydrogen peroxide  (cytosol)
   Genes: k141_123445_flag_1_multi_6_3678_len_14019_6 and k141_271719_flag_1_multi_10_0000_len_18744_3 and k141_275537_flag_0_multi_6_7157_len_10640_8

Aromatic Compounds Degradation, Toluene Pathway
1. Toluene monooxygenase  pWW0 (XMO), EC 1.14.13, 1.14.13.
   H+ + NADH + O2 + Toluene → Benzyl alcohol + H2O + NAD+  (cytosol)

Stickland Reaction
1. D-alanine transaminase (ALATA_D), EC 2.6.1.21
   2-Oxoglutarate + D-Alanine ⇌ D-Glutamate + Pyruvate  (cytosol)

Nicotinate and nicotinamide metabolism
1. L-aspartate oxidase (ASPO2), EC 1.4.1.21
   L-Aspartate + NAD+ → 2 H+ + Iminoaspartate + NADH  (cytosol)